De Novo Triacylglycerol Biosynthesis TG(18:1(9Z)/20:3(5Z,8Z,11Z)/20:1(11Z)) (SMP0022316, PW023191)

Organism: Homo sapiens
Category: Metabolite Pathway / Metabolic

Reactions and transport
1. NADH + Dihydroxyacetone phosphate + Hydrogen Ion => NAD + Glycerol 3-phosphate; catalyst: Glycerol-3-phosphate dehydrogenase [NAD(+)], cytoplasmic (GPD1)
2. Oleoyl-CoA + Glycerol 3-phosphate => Coenzyme A + LPA(18:1(9Z)/0:0); catalyst: Glycerol-3-phosphate acyltransferase 1, mitochondrial (GPAM)
3. LPA(18:1(9Z)/0:0) + Meadoyl-CoA => Coenzyme A + PA(18:1(9Z)/20:3(5Z,8Z,11Z)); catalyst: 1-acyl-sn-glycerol-3-phosphate acyltransferase alpha (AGPAT1)
4. PA(18:1(9Z)/20:3(5Z,8Z,11Z)) + Water => DG(18:1(9Z)/20:3(5Z,8Z,11Z)/0:0) + Phosphate; catalyst: Phosphatidate phosphatase LPIN1 (LPIN1)
5. DG(18:1(9Z)/20:3(5Z,8Z,11Z)/0:0) + Gondoyl-CoA => Coenzyme A + TG(18:1(9Z)/20:3(5Z,8Z,11Z)/20:1(11Z)); catalyst: Diacylglycerol O-acyltransferase 1 (DGAT1)

Linked pathways
Glycolysis via Dihydroxyacetone phosphate

Proteins
Glycerol-3-phosphate acyltransferase 1, mitochondrial (GPAM, Q9HCL2); Glycerol-3-phosphate dehydrogenase [NAD(+)], cytoplasmic (GPD1, P21695); 1-acyl-sn-glycerol-3-phosphate acyltransferase alpha (AGPAT1, Q99943); Diacylglycerol O-acyltransferase 1 (DGAT1, O75907); Phosphatidate phosphatase LPIN1 (LPIN1, Q14693)

Metabolites
Coenzyme A; DG(18:1(9Z)/20:3(5Z,8Z,11Z)/0:0); Dihydroxyacetone phosphate; Glycerol 3-phosphate; Gondoyl-CoA; Hydrogen Ion; LPA(18:1(9Z)/0:0); Meadoyl-CoA; NAD; NADH; Oleoyl-CoA; PA(18:1(9Z)/20:3(5Z,8Z,11Z)); Phosphate; TG(18:1(9Z)/20:3(5Z,8Z,11Z)/20:1(11Z)); Water

Summary
A triglyceride (TG, triacylglycerol, TAG, or triacylglyceride) is an ester derived from glycerol and three fatty acids. Triglycerides are the main constituents of body fat in humans and other animals, as well as vegetable fat. They are also present in the blood to enable the bidirectional transference of adipose fat and blood glucose from the liver, and are a major component of human skin oils. (Wikipedia) De novo biosynthesis of triglycerides is also known as the phosphatidic acid pathway, and it is mainly associated with the liver and adipose tissue. All membrane-localized enzymes are coloured dark green in the image. First, dihydroxyacetone phosphate (or glycerone phosphate) from glycolysis is used by the cytosolic enzyme glycerol-3-phosphate dehydrogenase [NAD(+)] to synthesize sn-glycerol 3-phosphate. Second, the mitochondrial outer membrane enzyme glycerol-3-phosphate acyltransferase esterifies an acyl-group to the sn-1 position of sn-glycerol 3-phosphate to form 1-acyl-sn-glycerol 3-phosphate (lysophosphatidic acid or LPA). The next three steps are localized to the endoplasmic reticulum membrane. The enzyme 1-acyl-sn-glycerol-3-phosphate acyltransferase converts LPA into phosphatidic acid (1,2-diacyl-sn-glycerol 3-phosphate) by esterifying an acyl-group to the sn-2 position of the glycerol backbone. Next, magnesium-dependent phosphatidate phosphatase catalyzes the conversion of phosphatidic acid into diacylglycerol. Last, the enzyme diacylglycerol O-acyltransferase synthesizes triacylglycerol from diacylglycerol and a fatty acyl-CoA.

References
PMID 18238778, PMID 21873652, PMID 16214399, PMID 8944226, PMID 24549054, PMID 7772607, PMID 14702039, PMID 17974005